Glycosylphosphatidylinositol (GPI)-anchor biosynthesis in Homo sapiens
Subsystem of blankName (saracardoso/Metabolic_Models), a genome-scale metabolic model of Homo sapiens. It holds 29 reactions and 25 genes.

1. MAR08379, EC 2.4.1.198
   PI pool + UDP-N-acetylglucosamine => H+ + N-acetyl-D-glucosaminylphosphatidylinositol + UDP  (cytosol)
   Genes: (PIGQ and PIGH and PIGC and PIGA) or HERC3 or PYURF or PIGP or PIGY

2. MAR08380, EC 3.5.1.89
   H2O + N-acetyl-D-glucosaminylphosphatidylinositol => 6-(alpha-D-glucosaminyl)-1-phosphatidyl-1D-myo-inositol + acetate  (cytosol)
   Genes: PIGL

3. MAR08381, EC 2.3.-.-
   6-(alpha-D-glucosaminyl)-1-phosphatidyl-1D-myo-inositol + palmitoyl-CoA => CoA + glucosaminyl-acylphosphatidylinositol  (cytosol)
   Genes: PIGW

4. MAR07185, EC 2.4.1.198
   PI pool + UDP-N-acetylglucosamine => H+ + N-acetyl-D-glucosaminylphosphatidylinositol + UDP  (endoplasmic reticulum)
   Genes: (PIGQ and PIGH and PIGC and PIGA) or HERC3 or PYURF or PIGP or PIGY

5. MAR07186, EC 3.5.1.89
   H2O + N-acetyl-D-glucosaminylphosphatidylinositol => 6-(alpha-D-glucosaminyl)-1-phosphatidyl-1D-myo-inositol + acetate  (endoplasmic reticulum)
   Genes: PIGL

6. MAR07187, EC 2.3.-.-
   6-(alpha-D-glucosaminyl)-1-phosphatidyl-1D-myo-inositol + palmitoyl-CoA => CoA + glucosaminyl-acylphosphatidylinositol  (endoplasmic reticulum)
   Genes: PIGW

7. MAR08383, EC 2.4.1.-
   dolichyl-phosphate-D-mannose + glucosaminyl-acylphosphatidylinositol => dolichyl-phosphate + H+ + mgacpail heparan sulfate  (endoplasmic reticulum)
   Genes: PIGM and PIGX

8. MAR08384, EC 2.4.1.-
   dolichyl-phosphate-D-mannose + mgacpail heparan sulfate => dolichyl-phosphate + H+ + m2gacpail heparan sulfate  (endoplasmic reticulum)
   Genes: PIGV

9. MAR08385, EC 2.4.1.-
   dolichyl-phosphate-D-mannose + m2gacpail heparan sulfate => dolichyl-phosphate + H+ + m3gacpail heparan sulfate  (endoplasmic reticulum)
   Genes: PIGB

10. MAR08393
   m3gacpail heparan sulfate + PE-LD pool => 1,2-diacylglycerol-LD-PE pool + em3gacpail heparan sulfate  (endoplasmic reticulum)
   Genes: PIGF or PIGO or PIGG

11. MAR08395
   em3gacpail heparan sulfate + PE-LD pool => 1,2-diacylglycerol-LD-PE pool + emem2gacpail heparan sulfate  (endoplasmic reticulum)
   Genes: PIGF or PIGG

12. MAR08399, EC 2.7.-.-
   emem2gacpail heparan sulfate + PE-LD pool => 1,2-diacylglycerol-LD-PE pool + gpi heparan sulfate  (endoplasmic reticulum)
   Genes: PIGN

13. MAR08404
   glycophosphatidylinositol-(GPI)-anchored-protein-precursor + gpi heparan sulfate => gpi_prot heparan sulfate + gpi_sig  (endoplasmic reticulum)
   Genes: PIGS and PIGU and PIGT and PIGK and GPAA1

14. MAR08405, EC 3.1.-.-
   gpi_prot heparan sulfate + H2O => dgpi_prot heparan sulfate + H+ + palmitate  (endoplasmic reticulum)
   Genes: PGAP1

15. MAR08397, EC 2.7.-.-
   em3gacpail heparan sulfate + PE-LD pool => 1,2-diacylglycerol-LD-PE pool + em2emgacpail heparan sulfate  (endoplasmic reticulum)
   Genes: PIGN

16. MAR08390, EC 2.4.1.-
   dolichyl-phosphate-D-mannose + em2emgacpail heparan sulfate => dolichyl-phosphate + H+ + mem2emgacpail heparan sulfate  (endoplasmic reticulum)
   Genes: PIGZ

17. MAR08407
   glycophosphatidylinositol-(GPI)-anchored-protein-precursor + mem2emgacpail heparan sulfate => gpi_sig + mem2emgacpail_prot heparan sulfate  (endoplasmic reticulum)
   Genes: PIGS and PIGU and PIGT and PIGK and GPAA1

18. MAR08398
   em2emgacpail heparan sulfate + PE-LD pool => 1,2-diacylglycerol-LD-PE pool + gpi heparan sulfate  (endoplasmic reticulum)
   Genes: PIGF or PIGG

19. MAR08402
   em2emgacpail heparan sulfate + glycophosphatidylinositol-(GPI)-anchored-protein-precursor => em2emgacpail_prot heparan sulfate + gpi_sig  (endoplasmic reticulum)
   Genes: PIGS and PIGU and PIGT and PIGK and GPAA1

20. MAR08403, EC 3.1.-.-
   em2emgacpail_prot heparan sulfate + H2O => dem2emgacpail_prot heparan sulfate + H+ + palmitate  (endoplasmic reticulum)
   Genes: PGAP1

21. MAR08394, EC 2.7.-.-
   m3gacpail heparan sulfate + PE-LD pool => 1,2-diacylglycerol-LD-PE pool + m2emgacpail heparan sulfate  (endoplasmic reticulum)
   Genes: PIGN

22. MAR08389, EC 2.4.1.-
   dolichyl-phosphate-D-mannose + m2emgacpail heparan sulfate => dolichyl-phosphate + H+ + m3emgacpail heparan sulfate  (endoplasmic reticulum)
   Genes: PIGZ

23. MAR08401
   m3emgacpail heparan sulfate + PE-LD pool => 1,2-diacylglycerol-LD-PE pool + mem2emgacpail heparan sulfate  (endoplasmic reticulum)
   Genes: PIGF or PIGO or PIGG

24. MAR08396
   m2emgacpail heparan sulfate + PE-LD pool => 1,2-diacylglycerol-LD-PE pool + em2emgacpail heparan sulfate  (endoplasmic reticulum)
   Genes: PIGF or PIGO or PIGG

25. MAR08406
   glycophosphatidylinositol-(GPI)-anchored-protein-precursor + m3gacpail heparan sulfate => gpi_sig + m3gacpail_prot heparan sulfate  (endoplasmic reticulum)
   Genes: PIGS and PIGU and PIGT and PIGK and GPAA1

26. MAR08392, EC 2.7.-.-
   m2gacpail heparan sulfate + PE-LD pool => 1,2-diacylglycerol-LD-PE pool + memgacpail heparan sulfate  (endoplasmic reticulum)
   Genes: PIGN

27. MAR08388, EC 2.4.1.-
   dolichyl-phosphate-D-mannose + memgacpail heparan sulfate => dolichyl-phosphate + H+ + m2emgacpail heparan sulfate  (endoplasmic reticulum)
   Genes: PIGB

28. MAR08391, EC 2.7.-.-
   mgacpail heparan sulfate + PE-LD pool => 1,2-diacylglycerol-LD-PE pool + emgacpail heparan sulfate  (endoplasmic reticulum)
   Genes: PIGN

29. MAR08387, EC 2.4.1.-
   dolichyl-phosphate-D-mannose + emgacpail heparan sulfate => dolichyl-phosphate + H+ + memgacpail heparan sulfate  (endoplasmic reticulum)
   Genes: PIGV

Genes: PIGQ, PIGH, PIGC, PIGA, HERC3, PYURF, PIGP, PIGY, PIGL, PIGW, PIGM, PIGX, PIGV, PIGB, PIGZ, PIGN, PIGF, PIGO, PIGG, PIGS, PIGU, PIGT, PIGK, GPAA1, PGAP1